reductive TCA cycle I in Clostridiales bacterium
Subsystem of Generated by homology with MetaCyc database (JunGeng/Microbiota-D3), a genome-scale metabolic model of Clostridiales bacterium. It holds 4 reactions and 8 genes.

1. fumarase;fumarate hydratase;fumarase C;fumarase A;fumarase B (FUMHYDR-RXN), EC 4.2.1.2
   (S)-malate <=> fumarate + H2O  (system)
   Genes: WP_040381899.1

2. pyruvate synthase;pyruvate:ferredoxin oxidoreductase;pyruvate ferredoxin oxidoreductase;pyruvate-ferredoxin oxidoreductase (PYRUFLAVREDUCT-RXN), EC 1.2.7.1
   CoA + 2 Oxidized-ferredoxins + pyruvate <=> acetyl-CoA + CO2 + H+ + 2 Reduced-ferredoxins  (system)
   Genes: WP_008716618.1 or WP_008718218.1

3. 2-oxoglutarate synthase;2-oxoglutarate:acceptor oxidoreductase;2-oxoglutarate:ferredoxin oxidoreductase (2-OXOGLUTARATE-SYNTHASE-RXN), EC 1.2.7.3
   2-oxoglutarate + CoA + 2 Oxidized-ferredoxins <=> CO2 + H+ + 2 Reduced-ferredoxins + succinyl-CoA  (system)
   Genes: WP_008717408.1 or WP_008721915.1 or WP_025483016.1 or WP_025486727.1

4. isocitrate dehydrogenase;NADP-dependent isocitrate dehydrogenase;NADP+-dependent isocitrate dehydrogenase (ISOCITDEH-RXN), EC 1.1.1.42
   NADP+ + D-threo-isocitrate <=> 2-oxoglutarate + CO2 + NADPH  (system)
   Genes: WP_008716863.1